Path2Models BMID000000141225: Butirosin and neomycin biosynthesis
Organism: Streptococcus pyogenes serotype M3 (strain SSI-1)
1 reaction and 1 gene.
The model assigns no subsystems; reactions are grouped by the KEGG pathway of their KEGG reaction, so a group may be only a fragment of its pathway. Arrows are two-way because the pipeline did not curate directions.

1. ATP:D-glucose 6-phosphotransferase, EC 2.7.1.1, 2.7.1.2
   H(+) + beta-D-glucose 6-phosphate(2-) + ADP <=> ATP + D-glucopyranose  (intracellular)
   Genes: SPs0682